One subsystem of Lactobacillus jensenii IM11 (Tjmoutinho/Lactobacillus), a genome-scale metabolic model of Lactobacillus jensenii IM11: 3 reactions and 3 genes.
The model file names no subsystems; reactions are grouped by the subsystem or pathway that their identifiers have in BiGG, VMH, KEGG or MetaCyc, so a group may be only a fragment of its pathway.

1. acetyl-CoA:oxaloacetate C-acetyltransferase [(pro-S)-carboxymethyl-forming, ADP-phosphorylating], EC 2.3.3.8
   ATP + CoA + Citrate <=> ADP + Phosphate + Acetyl-CoA + Oxaloacetate  (cytosol)
   Genes: 1434652_._3_._peg_._880

2. (S)-malate:NAD+ oxidoreductase, EC 1.1.1.299, 1.1.1.37
   NAD + L-Malate <=> NADH + Oxaloacetate + H+  (cytosol)
   Genes: 1434652_._3_._peg_._661 or 1434652_._3_._peg_._661

3. (S)-malate hydro-lyase (fumarate-forming), EC 4.2.1.2
   L-Malate <=> H2O + Fumarate  (cytosol)
   Genes: 1434652_._3_._peg_._655

Genes: 1434652_._3_._peg_._880, 1434652_._3_._peg_._661, 1434652_._3_._peg_._655

Subsystem: Citrate cycle (TCA cycle)